One subsystem of Pantoea.dispersa_11_model (LanCong07/maize), a genome-scale metabolic model of Pantoea dispersa: 6 reactions.
The model file names no subsystems; reactions are grouped by the subsystem or pathway that their identifiers have in BiGG, VMH, KEGG or MetaCyc, so a group may be only a fragment of its pathway.

1. D-alanine-D-alanine ligase (reversible), EC 6.3.2.4
   2 D-Alanine + ATP <-> ADP + D-Alanyl-D-alanine + H+ + Phosphate  (cytosol)
   Rhea 11224, 11225; KEGG R01150; MetaNetX MNXR95678

2. UDP-N-acetylmuramoyl-L-alanyl-D-glutamyl-meso-2,6-diaminopimeloyl-D-alanyl-D-alanine synthetase, EC 6.3.2.10
   D-Alanyl-D-alanine + ATP + UDP-N-acetylmuramoyl-L-alanyl-D-gamma-glutamyl-meso-2,6-diaminopimelate -> ADP + H+ + Phosphate + UDP-N-acetylmuramoyl-L-alanyl-D-glutamyl-meso-2,6-diaminopimeloyl-D-alanyl-D-alanine  (cytosol)
   MetaNetX MNXR105094

3. Phospho-N-acetylmuramoyl-pentapeptide-transferase (meso-2,6-diaminopimelate), EC 2.7.8.13
   Undecaprenyl phosphate + UDP-N-acetylmuramoyl-L-alanyl-D-glutamyl-meso-2,6-diaminopimeloyl-D-alanyl-D-alanine -> Undecaprenyl-diphospho-N-acetylmuramoyl-L-alanyl-D-glutamyl-meso-2,6-diaminopimeloyl-D-alanyl-D-alanine + UMP  (cytosol)
   MetaNetX MNXR102373

4. UDP-N-acetylglucosamine-N-acetylmuramyl-(pentapeptide)pyrophosphoryl-undecaprenol N-acetylglucosamine transferase, EC 2.4.1.227
   UDP-N-acetyl-D-glucosamine + Undecaprenyl-diphospho-N-acetylmuramoyl-L-alanyl-D-glutamyl-meso-2,6-diaminopimeloyl-D-alanyl-D-alanine -> H+ + Undecaprenyl-diphospho-N-acetylmuramoyl-(N-acetylglucosamine)-L-ala-D-glu-meso-2,6-diaminopimeloyl-D-ala-D-ala + UDP  (cytosol)
   Rhea 31227, 31228; KEGG R05032, R06174; MetaNetX MNXR139325

5. Undecaprenyl-diphosphatase
   H2O + Undecaprenyl diphosphate -> H+ + Phosphate + Undecaprenyl phosphate  (cytosol)
   Rhea 17069, 17070; MetaNetX MNXR105042

Boundary reactions, extracellular space, leaves the system: Undecaprenyl phosphate.

Subsystem: Cell Envelope Biosynthesis